Cardiolipin Biosynthesis CL(16:0/16:1(9Z)/18:2(9Z,12Z)/22:5(4Z,7Z,10Z,13Z,16Z)) (SMP0301704)

Organism: Mus musculus
Category: Metabolite Pathway / Metabolic

Summary:
Cardiolipin (CL) is an important component of the inner mitochondrial membrane where it constitutes about 20% of the total lipid composition. It is essential for the optimal function of numerous enzymes that are involved in mitochondrial energy metabolism (Wikipedia). Cardiolipin biosynthesis occurs mainly in the mitochondria, but there also exists an alternative synthesis route for CDP-diacylglycerol that takes place in the endoplasmic reticulum. This second route may supplement this pathway. All membrane-localized enzymes are coloured dark green in the image. First, dihydroxyacetone phosphate (or glycerone phosphate) from glycolysis is used by the cytosolic enzyme glycerol-3-phosphate dehydrogenase [NAD(+)] to synthesize sn-glycerol 3-phosphate. Second, the mitochondrial outer membrane enzyme glycerol-3-phosphate acyltransferase esterifies an acyl-group to the sn-1 position of sn-glycerol 3-phosphate to form 1-acyl-sn-glycerol 3-phosphate (lysophosphatidic acid or LPA). Third, the enzyme 1-acyl-sn-glycerol-3-phosphate acyltransferase converts LPA into phosphatidic acid (PA or 1,2-diacyl-sn-glycerol 3-phosphate) by esterifying an acyl-group to the sn-2 position of the glycerol backbone. PA is then transferred to the inner mitochondrial membrane to continue cardiolipin synthesis. Fourth, magnesium-dependent phosphatidate cytidylyltransferase catalyzes the conversion of PA into CDP-diacylglycerol. Fifth, CDP-diacylglycerol--glycerol-3-phosphate 3-phosphatidyltransferase synthesizes phosphatidylglycerophosphate (PGP). Sixth, phosphatidylglycerophosphatase and protein-tyrosine phosphatase dephosphorylates PGP to form phosphatidylglycerol (PG). Last, cardiolipin synthase catalyzes the synthesis of cardiolipin by transferring a phosphatidyl group from a second CDP-diacylglycerol to PG. It requires a divalent metal cation cofactor.

Reactions among these elements:
1. Dihydroxyacetone phosphate + NADH => Glycerol 3-phosphate + NAD; enzyme: Glycerol-3-phosphate dehydrogenase [NAD(+)], cytoplasmic (Gpd1)

Proteins:
Glycerol-3-phosphate dehydrogenase [NAD(+)], cytoplasmic (Gpd1, P13707); Glycerol-3-phosphate dehydrogenase [NAD(+)], cytoplasmic (Gpd1, Q5DTS5); 1-Acyl-sn-glycerol-3-phosphate acyltransferase epsilon (Agpat5, Q9D1E8); 1-acyl-sn-glycerol-3-phosphate acyltransferase epsilon (Agpat5, Q8CGN6); Phosphatidate cytidylyltransferase 2 (Cds2, Q99L43); Phosphatidate cytidylyltransferase 2 (Cds2, Q6NSU1); CDP-diacylglycerol--glycerol-3-phosphate 3-phosphatidyltransferase, mitochondrial (Pgs1, Q8BHF7); CDP-diacylglycerol--glycerol-3-phosphate 3-phosphatidyltransferase, mitochondrial (Pgs1, Q8R4R7); Phosphatidylglycerophosphatase and protein-tyrosine phosphatase 1 (Ptpmt1, Q66GT5); Phosphatidylglycerophosphatase and protein-tyrosine phosphatase 1 (Ptpmt1, Q9D622); Glycerol-3-phosphate acyltransferase; Cardiolipin synthase

Genes in the diagram:
Gpam, Crls1

Metabolites:
CDP-DG(14:0/14:0); CDP-DG(16:0/14:0); Coenzyme A; Cytidine monophosphate; Cytidine triphosphate; Dihydroxyacetone phosphate; Glycerol 3-phosphate; Hydrogen Ion; LysoPA(16:0/0:0); NAD; NADH; Oleoyl-CoA; PA(16:0/14:0); PG(16:0/16:0); PGP(16:0/14:0); Phosphate; Pyrophosphate; Tetradecanoyl-CoA ; Water

References:
PMID 3027100, PMID 3755721, PMID 3015943, PMID 1721057, PMID 16682971, PMID 16141072